Reactions with no subsystem in Pelodictyon phaeoclathratiforme (strain DSM 5477 / BU-1) (part 4 of 4)
Subsystem of Path2Models BMID000000141368, a genome-scale metabolic model of Pelodictyon phaeoclathratiforme (strain DSM 5477 / BU-1). It holds 577 reactions and 377 genes.

- H(+) + H2O + L-dehydroascorbate <-> dehydroascorbate (bicyclic form) in the intracellular. MNXR22392_i, no gene assigned.
- 3 H(+) + cyclic-2,3-O-oxalyl-L-threonate <-> dehydroascorbate (bicyclic form) in the intracellular. MNXR22397_i, no gene assigned.
- H(+) + 2,3-diketogulonate <-> dehydroascorbate (bicyclic form) in the intracellular. MNXR22391_i, no gene assigned.
- 3 H(+) + L-threonate + oxalate(2-) <-> hydrogen peroxide + dehydroascorbate (bicyclic form) in the intracellular. MNXR22393_i, no gene assigned.
- 2 H(+) + acetate + L-selenocysteine zwitterion <-> H(+) + O-acetyl-L-serine zwitterion + hydrogen selenide in the intracellular. O3-Acetyl-L-serine acetate-lyase (adding hydrogen sulfide) (EC 2.5.1.47), encoded by MetaCyc_GHBF_940_MONOMER or MetaCyc_GHBF_2039_MONOMER or MetaCyc_GHBF_2599_MONOMER. KEGG R03601.
- H(+) + succinate(2-) + cystathionine <-> L-cysteine zwitterion + O-succinyl-L-homoserinate(1-) in the intracellular. R02508 (EC 2.5.1.48), encoded by Ppha_2001 or Ppha_2110. KEGG R02508.
- H(+) + HSO(3)(-) <-> HSO(3)(-) in the intracellular. MNXR23192_i, no gene assigned.
- 3 H2O + [DsrC] persulfide <-> HSO(3)(-) + a DsrC protein with an intramolecular disulfide bond in the intracellular. MNXR21811_i (EC 1.8.99.1), no gene assigned.
- acetoacetate + succinyl-CoA <-> succinate(2-) + acetoacetyl-CoA in the intracellular. MNXR64155_i (EC 2.8.3.5), no gene assigned.
- acetoacetate + butanoyl-CoA <-> butyrate + acetoacetyl-CoA in the intracellular. MNXR61623_i (EC 2.8.3.9), no gene assigned.
- H(+) + CoA + succinate(2-) + GTP <-> GDP(2-) + phosphate + succinyl-CoA in the intracellular. MNXR64188_i (EC 6.2.1.4), encoded by MetaCyc_GHBF_449_MONOMER.
- H2O + (S)-2,3,4,5-tetrahydrodipicolinate(2-) + succinyl-CoA <-> CoA + L-2-succinylamino-6-oxoheptanedioate(3-) in the intracellular. MNXR64196_i (EC 2.3.1.117), encoded by MetaCyc_GHBF_26_MONOMER.
- (R)-methylmalonyl-CoA <-> succinyl-CoA in the intracellular. MNXR62033_i (EC 5.4.99.2), encoded by MetaCyc_GHBF_1192_MONOMER or MetaCyc_GHBF_1193_MONOMER.
- H(+) + guanosine 3',5'-bis(diphosphate) + AMP <-> ATP + GDP(2-) in the intracellular. MNXR55552_i (EC 2.7.6.5), encoded by MetaCyc_GHBF_2410_MONOMER.
- H(+) + CoA + itaconate(2-) + GTP <-> itaconyl-CoA(5-) + GDP(2-) + phosphate in the intracellular. Itaconate:CoA ligase (GDP-forming) (EC 6.2.1.4), encoded by MetaCyc_GHBF_449_MONOMER. KEGG R02405.
- H2O + dGDP + an oxidized NrdH glutaredoxin-like protein <-> GDP(2-) + a reduced NrdH glutaredoxin-like protein in the intracellular. MNXR63988_i (EC 1.17.4.-), no gene assigned.
- H2O + dADP + an oxidized NrdH glutaredoxin-like protein <-> ADP + a reduced NrdH glutaredoxin-like protein in the intracellular. MNXR63987_i (EC 1.17.4.-), no gene assigned.
- CDP + an oxidized NrdH glutaredoxin-like protein <-> H2O + dCDP + a reduced NrdH glutaredoxin-like protein in the intracellular. MNXR62119_i (EC 1.17.4.-), no gene assigned.
- UDP + a reduced NrdH glutaredoxin-like protein <-> H2O + dUDP + an oxidized NrdH glutaredoxin-like protein in the intracellular. MNXR63986_i (EC 1.17.4.-), no gene assigned.
- H(+) + a dolichyl phosphate + GDP-alpha-D-mannose <-> GDP(2-) + a dolichyl β-D-mannosyl phosphate in the intracellular. MNXR61591_i (EC 2.4.1.83), encoded by MetaCyc_GHBF_2744_MONOMER.
- isocitrate(3-) <-> citrate in the intracellular. citrate hydroxymutase (EC 4.2.1.3), encoded by Ppha_0851. KEGG R01324.
- (2S)-2-isopropylmalate(2-) <-> (2R,3S)-3-isopropylmalate(2-) in the intracellular. 3-isopropylmalate dehydratase (EC 4.2.1.33), encoded by Ppha_2175 or Ppha_2176 or MetaCyc_GHBF_2221_MONOMER or MetaCyc_GHBF_2220_MONOMER. KEGG R10170.
- (6R)-5,10-methenyltetrahydrofolate + ADP + phosphate <-> (6S)-5-formyltetrahydrofolate(2-) + ATP in the intracellular. MNXR2316_i (EC 6.3.3.2), encoded by MetaCyc_GHBF_1385_MONOMER.
- H(+) + GMP(3-) + adenosylcobalamin 5'-phosphate <-> adenosylcobinamide-GDP + alpha-ribazole 5'-phosphate(2-) in the intracellular. MNXR11325_i (EC 2.7.8.26), encoded by MetaCyc_GHBF_1323_MONOMER.
- ATP + cob(I)yrinate a,c-diamide <-> adenosylcob(III)yrinate a,c-diamide + triphosphate(4-) in the intracellular. MNXR62102_i (EC 2.5.1.17), encoded by MetaCyc_GHBF_1295_MONOMER.
- peptidylproline (ω = 180) <-> peptidylproline (ω = 0) in the intracellular. MNXR49336_i (EC 5.2.1.8), encoded by MetaCyc_GHBF_648_MONOMER or MetaCyc_GHBF_2109_MONOMER or MetaCyc_GHBF_2584_MONOMER or MetaCyc_GHBF_2654_MONOMER or MetaCyc_GHBF_2972_MONOMER.
- limit dextrin <-> a limit dextrin with short branches in the intracellular. MNXR63669_i (EC 2.4.1.25), no gene assigned.
- beta-D-glucose + a debranched limit dextrin <-> a limit dextrin with short branches + H2O in the intracellular. MNXR19762_i (EC 3.2.1.33), no gene assigned.
- H(+) + UDP-N-acetylmuramoyl-L-alanyl-gamma-D-glutamyl-L-lysyl-D-alanyl-D-alanine(3-) + ADP + phosphate <-> ATP + D-alanyl-D-alanine + UDP-N-acetylmuramoyl-L-alanyl-D-gamma-glutamyl-L-lysine(3-) in the intracellular. MNXR26369_i (EC 6.3.2.10), encoded by MetaCyc_GHBF_2952_MONOMER.
- H2O + limit dextrin <-> alpha-maltotetraose + a debranched limit dextrin in the intracellular. MNXR63884_i (EC 3.2.1.33), no gene assigned.
- alpha-D-glucose 1-phosphate(2-) <-> a debranched limit dextrin + phosphate in the intracellular. MNXR37839_i (EC 2.4.1.1), encoded by MetaCyc_GHBF_704_MONOMER or MetaCyc_GHBF_736_MONOMER.
- beta-D-glucose + alpha-maltotetraose <-> alpha-maltotriose + beta-maltose in the intracellular. MNXR39730_i (EC 2.4.1.25), no gene assigned.
- H2O + alpha-maltotriose <-> beta-maltose + alpha-D-glucose in the intracellular. MNXR39720_i (EC 3.2.1.20), no gene assigned.
- alpha,alpha-trehalose <-> beta-maltose in the intracellular. MNXR36980_i (EC 5.4.99.16), encoded by MetaCyc_GHBF_2835_MONOMER.
- starch + H2O <-> glucose + beta-maltose in the intracellular. MNXR61672_i (EC 3.2.1.1), encoded by MetaCyc_GHBF_1553_MONOMER.
- starch + H2O <-> D-glucopyranose + linear maltodextrin + beta-maltose in the intracellular. MNXR62565_i (EC 3.2.1.-), encoded by MetaCyc_GHBF_1553_MONOMER.
- linear maltodextrin + phosphate <-> linear maltodextrin + alpha-D-glucose 1-phosphate(2-) in the intracellular. 1,4-alpha-D-Glucan:orthophosphate alpha-D-glucosyltransferase (EC 2.4.1.1), encoded by MetaCyc_GHBF_704_MONOMER or MetaCyc_GHBF_736_MONOMER. KEGG R01821, R06050.
- H2O + glycogen <-> linear maltodextrin in the intracellular. MNXR63227_i (EC 3.2.1.68), no gene assigned.
- linear maltodextrin <-> a maltooligosyl-trehalose in the intracellular. MNXR61837_i (EC 5.4.99.15), no gene assigned.
- alpha,alpha-trehalose + linear maltodextrin <-> a maltooligosyl-trehalose in the intracellular. MNXR61690_i (EC 3.2.1.141), encoded by MetaCyc_GHBF_1553_MONOMER.
- alpha,alpha-trehalose + phosphate <-> alpha-D-glucose 1-phosphate(2-) + alpha-D-glucose in the intracellular. alpha,alpha-trehalose:phosphate alpha-D-glucosyltransferase (EC 2.4.1.231), encoded by MetaCyc_GHBF_2835_MONOMER. KEGG R07265.
- phosphate + alpha-D-glucose <-> alpha-D-glucose 1-phosphate(2-) + alpha-D-glucose in the intracellular. MNXR63885_i (EC 2.4.1.1), encoded by MetaCyc_GHBF_704_MONOMER or MetaCyc_GHBF_736_MONOMER.
- ADP + alpha-D-glucose <-> ADP-D-glucose + alpha-D-glucose in the intracellular. MNXR61972_i (EC 2.4.1.21), encoded by MetaCyc_GHBF_343_MONOMER.
- phosphate + α-kojibiose <-> beta-D-glucose 1-phosphate(2-) + alpha-D-glucose in the intracellular. MNXR36795_i (EC 2.4.1.230), encoded by MetaCyc_GHBF_1579_MONOMER.
- beta-D-glucose 1-phosphate(2-) <-> alpha-D-glucose 1-phosphate(2-) in the intracellular. MNXR37313_i, no gene assigned.
- a long-linear glucan + phosphate <-> a long-linear glucan + alpha-D-glucose 1-phosphate(2-) in the intracellular. MNXR37629_i (EC 2.4.1.1), encoded by MetaCyc_GHBF_704_MONOMER or MetaCyc_GHBF_736_MONOMER.
- H2O + a long-linear glucan <-> a short glucan in the intracellular. MNXR22480_i (EC 3.2.1.1), encoded by MetaCyc_GHBF_1553_MONOMER.
- alpha-maltotetraose + alpha-D-glucose 1-phosphate(2-) <-> glycogen + phosphate in the intracellular. MNXR37145_i (EC 2.4.1.1), encoded by MetaCyc_GHBF_704_MONOMER or MetaCyc_GHBF_736_MONOMER.
- limit dextrin + alpha-D-glucose 1-phosphate(2-) <-> glycogen + phosphate in the intracellular. MNXR61973_i (EC 2.4.1.1), encoded by MetaCyc_GHBF_704_MONOMER or MetaCyc_GHBF_736_MONOMER.
- alpha-maltotriose + alpha-D-glucose 1-phosphate(2-) <-> alpha-maltotetraose + phosphate in the intracellular. MNXR39737_i (EC 2.4.1.1), encoded by MetaCyc_GHBF_704_MONOMER or MetaCyc_GHBF_736_MONOMER.
- a linear malto-oligosaccharide + phosphate <-> a linear malto-oligosaccharide + alpha-D-glucose 1-phosphate(2-) in the intracellular. MNXR37560_i (EC 2.4.1.1), encoded by MetaCyc_GHBF_704_MONOMER or MetaCyc_GHBF_736_MONOMER.
- H2O + nigerose <-> 2 alpha-D-glucose in the intracellular. MNXR14470_i (EC 3.2.1.-, 3.2.1.20, 3.2.1.3), encoded by MetaCyc_GHBF_189_MONOMER or MetaCyc_GHBF_1978_MONOMER.
- H2O + alpha-D-glucose <-> alpha-maltohexaose + alpha-D-glucose in the intracellular. MNXR61734_i (EC 3.2.1.1, 3.2.1.98), encoded by MetaCyc_GHBF_1553_MONOMER.
- H2O + alpha-D-glucose <-> alpha-maltopentaose + alpha-D-glucose in the intracellular. MNXR61869_i (EC 3.2.1.1), encoded by MetaCyc_GHBF_1553_MONOMER.
- H(+) + UDP + alpha,alpha-trehalose <-> D-glucopyranose + UDP-D-glucose(2-) in the intracellular. MNXR63785_i, encoded by MetaCyc_GHBF_2835_MONOMER.
- (S)-methylmalonyl-CoA <-> (R)-methylmalonyl-CoA in the intracellular. MNXR62032_i (EC 5.1.99.1), encoded by MetaCyc_GHBF_1195_MONOMER.
- H2O + a protein-L-tyrosine phosphate <-> a [protein]-L-tyrosine + phosphate in the intracellular. MNXR20666_i (EC 3.1.3.48), encoded by MetaCyc_GHBF_1501_MONOMER or MetaCyc_GHBF_2916_MONOMER.
- H(+) + ADP + a protein-L-tyrosine phosphate <-> ATP + a [protein]-L-tyrosine in the intracellular. MNXR19561_i (EC 2.7.10.1, 2.7.10.2), encoded by MetaCyc_GHBF_534_MONOMER.
- H2O + adenosine <-> adenine + aldehydo-D-ribose in the intracellular. MNXR20082_i (EC 3.2.2.7), no gene assigned.
- H2O + uridine <-> uracil + aldehydo-D-ribose in the intracellular. MNXR6175_i (EC 3.2.2.3), no gene assigned.
- beta-D-ribose <-> aldehydo-D-ribose in the intracellular. MNXR24255_i, no gene assigned.
- H2O + cytidine <-> aldehydo-D-ribose + cytosine in the intracellular. MNXR5507_i (EC 3.2.2.-), no gene assigned.
- 5'-deoxy-5'-fluoroadenosine + phosphate <-> 5-fluoro-5-deoxy-D-ribose-1-phosphate + adenine in the intracellular. MNXR21687_i (EC 2.4.2.1), encoded by MetaCyc_GHBF_2111_MONOMER.
- 5'-chloro-5'-deoxyadenosine + phosphate <-> 5-chloro-5-deoxyribose 1-phosphate + adenine in the intracellular. MNXR21667_i (EC 2.4.2.1), encoded by MetaCyc_GHBF_2111_MONOMER.
- H2O + a glycopeptide-D-mannosyl-N4-(N-acetyl-D-glucosaminyl)2-asparagine <-> a glycopeptide-D-mannosyl-N4-N-acetyl-D-glucosamine + N-acetyl-D-glucosamine-asparagine in the intracellular. MNXR61732_i (EC 3.2.1.96), encoded by MetaCyc_GHBF_1131_MONOMER.
- H(+) + UDP-N-acetylmuramoyl-L-alanyl-D-gamma-glutamyl-meso-2,6-diaminoheptanedioate(4-) + ADP + phosphate <-> ATP + UDP-N-acetyl-alpha-D-muramate + L-Ala-D-Glu-meso-A2pm in the intracellular. MNXR56026_i (EC 6.3.2.-), encoded by MetaCyc_GHBF_1111_MONOMER.
- CMP + H2O <-> cytidine + phosphate in the intracellular. RXN-14026, encoded by MetaCyc_GHBF_831_MONOMER or MetaCyc_GHBF_1718_MONOMER or MetaCyc_GHBF_2431_MONOMER.
- H2O + a protein L-serine phosphate <-> a [protein]-L-serine + phosphate in the intracellular. MNXR24087_i (EC 3.1.3.-), encoded by MetaCyc_GHBF_1090_MONOMER.
- double-stranded DNA <-> a 5' phosphodinucleotide + a 5'-phosphooligonucleotide in the intracellular. MNXR61645_i (EC 3.1.21.1), encoded by MetaCyc_GHBF_2840_MONOMER.
- double-stranded DNA <-> a 5'-phosphooligonucleotide in the intracellular. MNXR63859_i (EC 3.1.11.5), encoded by MetaCyc_GHBF_1461_MONOMER or MetaCyc_GHBF_1462_MONOMER or MetaCyc_GHBF_1008_MONOMER or MetaCyc_GHBF_1453_MONOMER or MetaCyc_GHBF_1460_MONOMER.
- H2O + salicyl-6-hydroxy-2-cyclohexene-on-oyl <-> H(+) + salicyl alcohol + 6-hydroxy-2-cyclohexen-one-carboxylate in the intracellular. MNXR22021_i (EC 3.1.1.1), encoded by MetaCyc_GHBF_2508_MONOMER or MetaCyc_GHBF_2834_MONOMER.
- H2O + benzyl-6-hydroxy-2-cyclohexene-on-oyl <-> H(+) + benzyl alcohol + 6-hydroxy-2-cyclohexen-one-carboxylate in the intracellular. MNXR22022_i (EC 3.1.1.1), encoded by MetaCyc_GHBF_2508_MONOMER or MetaCyc_GHBF_2834_MONOMER.
- H2O + an all-trans-retinyl ester <-> oleate + all-trans-retinol in the intracellular. MNXR22237_i (EC 3.1.1.1), encoded by MetaCyc_GHBF_2508_MONOMER or MetaCyc_GHBF_2834_MONOMER.
- H(+) + a kanamycin-3-phosphate + ADP <-> kanamycins + ATP in the intracellular. MNXR20475_i (EC 2.7.1.95), encoded by MetaCyc_GHBF_2813_MONOMER.
- sedoheptulose 7-phosphate(2-) <-> D-glycero-D-manno-heptose 7-phosphate in the intracellular. D-glycero-beta-D-manno-heptose-7-phosphate aldose-ketose-isomerase (EC 5.3.1.28), encoded by MetaCyc_GHBF_2764_MONOMER. KEGG R09768.
- H(+) + N-acetylmuramoyl-L-alanyl-D-glutamyl-L-lysyl-D-alanine-diphosphoundecaprenyl-N-acetylglucosamine + UDP <-> N-acetylmuramoyl-L-alanyl-γ-D-glutamyl-L-lysyl- D-alanyl-diphosphoundecaprenol + UDP-N-acetyl-alpha-D-glucosamine(2-) in the intracellular. MNXR62354_i (EC 2.4.1.227), encoded by MetaCyc_GHBF_2948_MONOMER.
- ditrans,octacis-undecaprenyl phosphate + UDP-N-acetylmuramoyl-L-alanyl-γ-D-glutamyl-L-lysyl-D-alanine <-> N-acetylmuramoyl-L-alanyl-γ-D-glutamyl-L-lysyl- D-alanyl-diphosphoundecaprenol + UMP(2-) in the intracellular. MNXR37391_i (EC 2.7.8.13), encoded by MetaCyc_GHBF_2951_MONOMER.
- UMP(2-) + H2O <-> uridine + phosphate in the intracellular. RXN-14025, encoded by MetaCyc_GHBF_831_MONOMER or MetaCyc_GHBF_1718_MONOMER or MetaCyc_GHBF_2431_MONOMER.
- UDP-N-acetylmuramoyl-L-alanyl-gamma-D-glutamyl-L-lysyl-D-alanyl-D-alanine(3-) + ditrans,octacis-undecaprenyl phosphate <-> undecaprenyldiphosphonato-N-acetylmuramoyl-L-alanyl-D-gamma-glutamyl-L-lysyl-D-alanyl-D-alanine + UMP(2-) in the intracellular. MNXR36198_i (EC 2.7.8.13), encoded by MetaCyc_GHBF_2951_MONOMER.
- UDP-N-acetylmuramoyl-L-alanyl-D-glutamyl-6-carboxy-L-lysyl-D-alanyl-D-alanine + trans,octacis-decaprenyl phosphate <-> N-acetylmuramoyl-pentapeptide-diphospho-decaprenol + UMP(2-) in the intracellular. MNXR62269_i (EC 2.7.8.-), encoded by MetaCyc_GHBF_2951_MONOMER.
- H(+) + N-acetylglucosamine--N-acetylmuramyl-(pentapeptide) pyrophosphoryl-decaprenol + UDP <-> N-acetylmuramoyl-pentapeptide-diphospho-decaprenol + UDP-N-acetyl-alpha-D-glucosamine(2-) in the intracellular. MNXR62270_i (EC 2.4.1.227), encoded by MetaCyc_GHBF_2948_MONOMER.
- UMP(2-) + α-D-galactosyl-diphosphoundecaprenol <-> ditrans,octacis-undecaprenyl phosphate + UDP-alpha-D-galactose in the intracellular. MNXR61617_i (EC 2.7.8.6), encoded by MetaCyc_GHBF_588_MONOMER or MetaCyc_GHBF_1037_MONOMER.
- an AP(apurinic or apyrimidinic) site created by glycosylic bond cleavage <-> AP site removed from DNA in the intracellular. MNXR19648_i (EC 3.1.21.2), encoded by MetaCyc_GHBF_2326_MONOMER.
- Leu-tRNA(Leu) + protein polypeptide chain <-> L-leucyl-protein + polynucleotide in the intracellular. L-Leucyl-tRNA:protein leucyltransferase (EC 2.3.2.6), encoded by MetaCyc_GHBF_2260_MONOMER. KEGG R03813.
- H2O + N-substituted aminoacyl-tRNA <-> an N-substituted amino acid + polynucleotide in the intracellular. MNXR61873_i (EC 3.1.1.29), encoded by MetaCyc_GHBF_1184_MONOMER.
- 4 H2O + 2 a peptidoglycan dimer (mycobacteria) <-> H(+) + a peptidoglycan with D,D cross-links (mycobacteria) + 4 D-alanine zwitterion + ω, mono-trans,octa-cis-decaprenyl diphosphate in the intracellular. MNXR21182_i, encoded by MetaCyc_GHBF_2691_MONOMER.
- H(+) + ω, mono-trans,octa-cis-decaprenyl diphosphate + a peptidoglycan dimer (mycobacteria) <-> 2 N-acetylglucosamine--N-acetylmuramyl-(pentapeptide) pyrophosphoryl-decaprenol in the intracellular. MNXR21372_i (EC 2.4.1.-), encoded by MetaCyc_GHBF_2691_MONOMER.
- 4 H2O + 2 a peptidoglycan dimer (mycobacteria) <-> H(+) + a peptidoglycan with L,D cross-links (mycobacteria) + 4 D-alanine zwitterion + ω, mono-trans,octa-cis-decaprenyl diphosphate in the intracellular. MNXR21181_i, no gene assigned.
- D-alanine zwitterion + N-Acetyl-D-glucosaminyl-N-acetylmuramoyl-L-Ala-D-glutamyl-6-carboxy-L-lysine <-> N-Acetyl-D-glucosaminyl-N-acetylmuramoyl-L-Ala-D-glutamyl-6-carboxy-L-lysyl-D-alanine + H2O in the intracellular. MNXR19855_i (EC 3.4.17.13), encoded by MetaCyc_GHBF_46_MONOMER.
- H2O + L-alanyl-gamma-D-glutamyl-meso-diaminopimelate-D-alanine <-> L-alanyl-gamma-D-glutamyl-meso-diaminopimelate + D-alanine zwitterion in the intracellular. MNXR26737_i (EC 3.4.17.13), encoded by MetaCyc_GHBF_46_MONOMER.
- H(+) + a peptidoglycan with D,D cross-link (E. faecium) + 4 D-alanine zwitterion + Undecaprenyl diphosphate <-> 2 a peptidoglycan dimer (E. faeciums) + 3 H2O in the intracellular. MNXR62358_i (EC 3.4.16.4), encoded by MetaCyc_GHBF_1173_MONOMER.
- H(+) + a peptidoglycan dimer (E. faeciums) + Undecaprenyl diphosphate <-> 2 N-acetylmuramoyl-L-alanyl-D-isoglutaminyl-N-(β-D-asparaginyl)-L-lysyl-D-alanyl-D-alanine-diphosphoundecaprenyl-N-acetylglucosamine in the intracellular. MNXR62357_i (EC 2.4.1.129), encoded by MetaCyc_GHBF_883_MONOMER or MetaCyc_GHBF_2953_MONOMER.
- a peptidoglycan dimer (meso-diaminopimelate containing) + 2 H2O <-> a peptidoglycan with D,D cross-links (meso-diaminopimelate containing) + 2 D-alanine zwitterion + Undecaprenyl diphosphate in the intracellular. MNXR62348_i (EC 3.4.16.4), encoded by MetaCyc_GHBF_1173_MONOMER.
- H(+) + a peptidoglycan with D,D cross-link (S. aureus) + 4 D-alanine zwitterion + Undecaprenyl diphosphate <-> 2 a peptidoglycan dimer (S. aureus) + 3 H2O in the intracellular. MNXR62278_i (EC 3.4.16.4), encoded by MetaCyc_GHBF_1173_MONOMER.
- H(+) + a peptidoglycan dimer (S. aureus) + Undecaprenyl diphosphate <-> 2 undecaprenyldiphospho-N-acetyl-(N-acetylglucosaminyl)muramoyl-L-alanyl-D-isoglutaminyl-(glycyl)5-L-lysyl-D-alanyl-D-alanine in the intracellular. MNXR62347_i (EC 2.4.1.129), encoded by MetaCyc_GHBF_883_MONOMER or MetaCyc_GHBF_2953_MONOMER.
- D-alanine zwitterion + a N-acetylglucosamine--N-acetylmuramyl-(tetrapeptide) pyrophosphoryl-undecaprenol <-> a lipid II + H2O in the intracellular. MNXR19851_i (EC 3.4.16.4), encoded by MetaCyc_GHBF_1173_MONOMER.
- undecaprenyldiphosphonato-N-acetyl-(N-acetylglucosaminyl)muramoyl-L-alanyl-gamma-D-glutamyl-L-lysyl-D-alanyl-D-alanine + peptidoglycan <-> peptidoglycan + Undecaprenyl diphosphate in the intracellular. MNXR61525_i (EC 2.4.1.129), encoded by MetaCyc_GHBF_883_MONOMER or MetaCyc_GHBF_2953_MONOMER.
- H2O + peptidoglycan <-> N-acetyl-D-glucosamine + a peptidoglycan with cleaved N-acetyl-glucosamine in the intracellular. MNXR61699_i (EC 3.2.1.17), encoded by MetaCyc_GHBF_894_MONOMER or MetaCyc_GHBF_1834_MONOMER.
- H2O + beta-D-GlcpNAc-(1->4)-beta-D-GlcpNAc-(1->4)-beta-D-GlcpNAc <-> N-acetyl-D-glucosamine + N,N'-diacetylchitobiose in the intracellular. MNXR62645_i (EC 3.2.1.52), encoded by MetaCyc_GHBF_2866_MONOMER.
- H(+) + a peptidoglycan dimer (meso-diaminopimelate containing) + Undecaprenyl diphosphate <-> 2 N-acetylmuramoyl-L-alanyl-D-glutamyl-meso-2,6-diaminopimelyl-D-alanyl-D-alanine-diphosphoundecaprenyl-N-acetylglucosamine in the intracellular. MNXR63920_i (EC 2.4.1.129), encoded by MetaCyc_GHBF_2753_MONOMER or MetaCyc_GHBF_883_MONOMER or MetaCyc_GHBF_2953_MONOMER.
- H(+) + a peptidoglycan dimer (tetrapeptide) + Undecaprenyl diphosphate <-> 2 N-acetylmuramoyl-L-alanyl-D-isoglutaminyl-N-(β-D-asparaginyl)-L-lysyl-D-alanine-diphosphoundecaprenyl-N-acetylglucosamine in the intracellular. MNXR62355_i (EC 2.4.1.129), encoded by MetaCyc_GHBF_883_MONOMER or MetaCyc_GHBF_2953_MONOMER.
- ADP + single-stranded DNA + phosphate <-> a supercoiled duplex DNA + ATP in the intracellular. MNXR63871_i, encoded by MetaCyc_GHBF_529_MONOMER or MetaCyc_GHBF_2263_MONOMER or MetaCyc_GHBF_2446_MONOMER or MetaCyc_GHBF_2652_MONOMER.
- glycolaldehyde + 2-amino-6-(hydroxymethyl)-7,8-dihydropteridin-4-ol <-> 7,8-dihydromonapterin in the intracellular. MNXR62226_i (EC 4.1.2.25), encoded by MetaCyc_GHBF_2614_MONOMER.
- a cis-Δ3-decenoyl-[acp] <-> a trans-Δ2-decenoyl-[acp] in the intracellular. MNXR20037_i (EC 5.3.3.14), no gene assigned.
- an insertion sequence element IS30 <-> an insertion sequence IS30 with integrated transposon in the intracellular. MNXR24206_i (EC 2.7.7.-), encoded by MetaCyc_GHBF_554_MONOMER or MetaCyc_GHBF_555_MONOMER or MetaCyc_GHBF_628_MONOMER or MetaCyc_GHBF_1093_MONOMER or MetaCyc_GHBF_1494_MONOMER or MetaCyc_GHBF_1495_MONOMER or MetaCyc_GHBF_2590_MONOMER.
- single-stranded DNA <-> a short RNA Segment in the intracellular. MNXR63873_i (EC 2.7.7.-), encoded by MetaCyc_GHBF_742_MONOMER.
- DNA combined with exogenous DNA to form a recombinational junction <-> resolution of recombinational junction formation of two intact strands in the intracellular. MNXR19655_i (EC 3.1.22.4), encoded by MetaCyc_GHBF_2858_MONOMER or MetaCyc_GHBF_672_MONOMER.
- GlcNAc-1,6-anhMurNAc-L-Ala-γ-D-Glu-DAP-D-Ala + H2O <-> N-acetyl-β-D-glucosamine(anhydrous)-N-acetylmuramate + L-alanyl-gamma-D-glutamyl-meso-diaminopimelate-D-alanine in the intracellular. MNXR24228_i (EC 3.5.1.28), encoded by MetaCyc_GHBF_2894_MONOMER.
- N-acetyl-beta-D-glucosamine + 1,6-anhydro-N-acetyl-beta-muramate <-> N-acetyl-β-D-glucosamine(anhydrous)-N-acetylmuramate + H2O in the intracellular. MNXR63890_i (EC 3.2.1.52), encoded by MetaCyc_GHBF_2866_MONOMER.
- S-methyl-5-thio-D-ribulose 1-phosphate(2-) <-> 1-methylthio-xylulose 5-phosphate: C6H11O7PS in the intracellular. RXN-14006, no gene assigned.
- a 3'-terminal unsaturated sugar + a 5'-phosphopolynucleotide <-> a DNA containing abasic site in the intracellular. MNXR20028_i (EC 4.2.99.18), encoded by MetaCyc_GHBF_519_MONOMER.
- a DNA containing a apyrimidinic site <-> a damaged DNA pyrimidine in the intracellular. MNXR24138_i (EC 4.2.99.18), encoded by MetaCyc_GHBF_519_MONOMER.
- ADP + phosphate + 4-(2'-carboxyphenyl)-4-oxobutyryl-CoA <-> CoA + 2-succinatobenzoate + ATP in the intracellular. MNXR37688_i (EC 6.2.1.26), encoded by MetaCyc_GHBF_2481_MONOMER.
- AMP + RNase II substrate with no poly-A tail <-> RNase II poly-A substrate mRNA in the intracellular. MNXR24324_i (EC 3.1.13.1), encoded by MetaCyc_GHBF_1950_MONOMER.
- H2O + 1D-myo-inositol (2) monophosphate <-> myo-inositol + phosphate in the intracellular. MNXR63326_i, no gene assigned.
- myo-inositol + phosphate <-> 1D-myo-inositol (5)-monophosphate + H2O in the intracellular. MNXR62244_i (EC 3.1.3.25), no gene assigned.
- H2O + myo-inositol monophosphate <-> myo-inositol + phosphate in the intracellular. MNXR37344_i (EC 3.1.3.25), encoded by MetaCyc_GHBF_675_MONOMER or MetaCyc_GHBF_967_MONOMER.
- H2O + 1D-myo-inositol 6-phosphate(2-) <-> myo-inositol + phosphate in the intracellular. MNXR58022_i (EC 3.1.3.25), no gene assigned.
- D-arabinose 5-phosphate <-> D-ribulose 5-phosphate(2-) in the intracellular. D-arabinose-5-phosphate aldose-ketose-isomerase (EC 5.3.1.13), encoded by MetaCyc_GHBF_450_MONOMER. KEGG R01530.
- H2O + an N-acetyl-D-galactosalaminyl-[glycoprotein] <-> Polysaccharide + N-acetyl-beta-D-galactosamine in the intracellular. MNXR62415_i (EC 3.2.1.52), encoded by MetaCyc_GHBF_2866_MONOMER.
- an N-acetyl-β-D-hexosaminide + H2O <-> an N-acetyl-β-D-hexosamine + A in the intracellular. MNXR61712_i (EC 3.2.1.52), encoded by MetaCyc_GHBF_2866_MONOMER.
- H2O + phosphatidylglycerophosphate (1-octadecenoyl(9Z), 2-palmitoyl) <-> phosphate + 1-18:1-2-16:0-phosphatidylglycerol in the intracellular. MNXR62919_i (EC 3.1.3.27), encoded by MetaCyc_GHBF_2267_MONOMER.
- a purine 2'-deoxyribonucleoside: + phosphate <-> purine nucleobase + 2-deoxy-alpha-D-ribose 1-phosphate(2-) in the intracellular. RXN-14029, encoded by MetaCyc_GHBF_2111_MONOMER.
- purine ribonucleoside + arsenate(2-) <-> ribose-1-arsenate + purine nucleobase in the intracellular. MNXR37677_i (EC 2.4.2.1), encoded by MetaCyc_GHBF_2111_MONOMER.
- purine ribonucleoside + phosphate <-> alpha-D-ribose 1-phosphate(2-) + purine nucleobase in the intracellular. MNXR37237_i (EC 2.4.2.1), encoded by MetaCyc_GHBF_2111_MONOMER.
- 2-Hydroxy-2,4-pentadienoate <-> (3Z)-2-oxopent-3-enoate in the intracellular. MNXR63002_i, no gene assigned.
- pyruvate + hydroxylamine <-> H2O + pyruvate oxime in the intracellular. MNXR22557_i, no gene assigned.
- a tRNA pseudouridine38-40 <-> a tRNA uridine38-40 in the intracellular. MNXR48354_i (EC 5.4.99.12), encoded by MetaCyc_GHBF_413_MONOMER or MetaCyc_GHBF_1552_MONOMER.
- ATP + double-stranded DNA <-> a negatively supercoiled DNA + ADP + phosphate in the intracellular. MNXR61838_i (EC 5.99.1.3), encoded by MetaCyc_GHBF_16_MONOMER or MetaCyc_GHBF_98_MONOMER.
- a negatively supercoiled DNA <-> a relaxed DNA in the intracellular. MNXR20040_i (EC 5.99.1.2), encoded by MetaCyc_GHBF_2895_MONOMER.
- cyclic- 3,4-O-oxalyl-L-threonate <-> cyclic-2,3-O-oxalyl-L-threonate in the intracellular. MNXR22400_i, no gene assigned.
- 2,3-diketogulonate <-> 2-carboxy-L-xylonolactone in the intracellular. MNXR22398_i, no gene assigned.
- H2O + 2-carboxy-L-xylonolactone <-> H(+) + 2-carboxy-L-threo-pentonate in the intracellular. MNXR22399_i, no gene assigned.
- ATP + protein polypeptide chain <-> a phosphoprotein + ADP in the intracellular. ATP:protein phosphotransferase (EC 2.7.1.13, 2.7.11.1, 2.7.11.10, 2.7.11.11, 2.7.11.12, 2.7.11.13, 2.7.11.17, 2.7.11.21, 2.7.11.22, 2.7.11.24, 2.7.11.25, 2.7.11.30, 2.7.11.8, 2.7.11.9, 2.7.12.1, 2.7.12.2), encoded by MetaCyc_GHBF_704_MONOMER or MetaCyc_GHBF_1096_MONOMER or MetaCyc_GHBF_1097_MONOMER or MetaCyc_GHBF_54_MONOMER. KEGG R00162.
- cellodextrin <-> cellulose + H2O in the intracellular. MNXR49662_i (EC 3.2.1.4), encoded by MetaCyc_GHBF_189_MONOMER or MetaCyc_GHBF_1978_MONOMER.
- H2O + Asn-tRNA(Asn) <-> 2 H(+) + L-asparagine zwitterion + tRNA(Asn) in the intracellular. MNXR62606_i (EC 3.1.1.29), encoded by MetaCyc_GHBF_1184_MONOMER.
- (6S)-5,6,7,8-tetrahydrofolate + N-formylmethionyl-tRNA(fMet) <-> 10-formyltetrahydrofolate(2-) + L-methionyl-tRNA(fMet) in the intracellular. MNXR62026_i (EC 2.1.2.9), encoded by MetaCyc_GHBF_1820_MONOMER.
- beta-lactam + H2O <-> a substituted β-amino acid in the intracellular. beta-Lactamhydrolase (EC 3.5.2.6), encoded by MetaCyc_GHBF_2299_MONOMER or MetaCyc_GHBF_1128_MONOMER. KEGG R03743.
- H(+) + UDP + N-acetyl-beta-D-mannosaminyl-(1->4)-N-acetyl-D-glucosaminyl undecaprenyl diphosphate <-> N-acetyl-D-glucosaminyldiphospho-ditrans,octacis-undecaprenol + UDP-N-acetyl-alpha-D-mannosamine in the intracellular. UDP-N-acetyl-D-mannosamine:N-acetyl-beta-D-glucosaminyldiphosphoundecaprenol beta-1,4-N-acetylmannosaminyltransferase (EC 2.4.1.187), encoded by MetaCyc_GHBF_1038_MONOMER. KEGG R05566, R06129.
- starch + H2O <-> a large-branched glucan in the intracellular. MNXR22478_i (EC 3.2.1.1), encoded by MetaCyc_GHBF_1553_MONOMER.
- H2O + adenosylcobalamin 5'-phosphate <-> adenosylcobalamin + phosphate in the intracellular. MNXR9339_i (EC 3.1.3.73), no gene assigned.
- H(+) + serine zwitterion + phosphate <-> H(+) + O-phosphonatooxyserine(2-) + H2O in the intracellular. MNXR56429_i (EC 3.1.3.3), encoded by MetaCyc_GHBF_2713_MONOMER.
- glycine + L-tyrosine zwitterion + L-aspartate(1-) + L-lysinium(1+) + L-threonine zwitterion + L-isoleucine zwitterion + L-leucine zwitterion + L-valine zwitterion + L-argininium(1+) + L-asparagine zwitterion + glutamate(1-) + L-glutamine zwitterion + L-proline + L-histidine zwitterion + L-alanine zwitterion + L-serine + L-cysteine zwitterion + L-methionine zwitterion + L-phenylalanine + L-tryptophan zwitterion + AMP + GMP(3-) + CMP + UMP(2-) + dAMP + dGMP(2-) + dCMP(2-) + dTMP + glycogen + ATP -> ADP + phosphate + biomass in the biomass. BIOMASS_REACTION, no gene assigned.
- ATP + long chain polyphosphate <-> long chain polyphosphate + ADP in the intracellular. MNXR20651_i (EC 2.7.4.1), encoded by MetaCyc_GHBF_1386_MONOMER.